Zeatin biosynthesis in Pseudomonas aeruginosa
Subsystem of Pseudomonas_aeruginosa_H27930_SEED_model (liaochen1988/Source_code_for_Pseudomonas_Metabolomics_Paper), a genome-scale metabolic model of Pseudomonas aeruginosa. It holds 3 reactions and 2 genes.
The model file names no subsystems; reactions are grouped by the subsystem or pathway that their identifiers have in BiGG, VMH, KEGG or MetaCyc, so a group may be only a fragment of its pathway.

1. UDP-D-xylose:zeatin O-beta-D-xylosyltransferase, EC 2.4.2.40
   UDP-xylose + Zeatin <-> UDP + O-beta-D-Xyloxylzeatin  (cytosol_0)
   Genes: fig|287.6617.peg.2049

2. 2-Isopentenyl-diphosphate:ATP delta2-isopentenyltransferase, EC 2.5.1.-, 2.5.1.112
   ATP + DMAPP <-> PPi + H+ + Isopentenyl-ATP  (cytosol_0)
   Genes: fig|287.6617.peg.5296

3. 2-Isopentenyl-diphosphate:ADP delta2-isopentenyltransferase, EC 2.5.1.-, 2.5.1.112
   ADP + DMAPP <-> PPi + H+ + Isopentenyl-ADP  (cytosol_0)
   Genes: fig|287.6617.peg.5296